Nucleotide salvage pathway in an organism or community that the file does not name
Subsystem of Aliivibrio_sp_A24_bc68_testmultiplegenomes (TheMEMOLab/SalmonMicrobialGenomeAtlas_SMGA), a genome-scale metabolic model of an organism or community that the file does not name. It holds 4 reactions and 4 genes.

reaction | equation | compartment | EC | gene rule | PMID
Adenine Phosphoribosyltransferase | Adenine + 5-Phospho-alpha-D-ribose 1-diphosphate → AMP + Diphosphate | cytosol | 2.4.2.7, 2.4.2.8 | Aliivibrio_sp._A24_bc68__testmultiplegenomes.RAST.CDS.936 | -
Guanine Phosphoribosyltransferase | Guanine + 5-Phospho-alpha-D-ribose 1-diphosphate → GMP + Diphosphate | cytosol | 2.4.2.22, 2.4.2.7, 2.4.2.8 | Aliivibrio_sp._A24_bc68__testmultiplegenomes.RAST.CDS.440 or Aliivibrio_sp._A24_bc68__testmultiplegenomes.RAST.CDS.2104 | -
Hypoxanthine Phosphoribosyltransferase (Hypoxanthine) | Hypoxanthine + 5-Phospho-alpha-D-ribose 1-diphosphate → IMP + Diphosphate | cytosol | 2.4.2.8 | Aliivibrio_sp._A24_bc68__testmultiplegenomes.RAST.CDS.440 | -
uracil phosphoribosyltransferase | 5-Phospho-alpha-D-ribose 1-diphosphate + uracil → Diphosphate + UMP | cytosol | 2.4.2.9 | Aliivibrio_sp._A24_bc68__testmultiplegenomes.RAST.CDS.681 | -